One subsystem of AGORA2 Helicobacter pylori GAM231Ai, a genome-scale metabolic model of Helicobacter pylori GAM231Ai, version 2.01: 12 reactions and 13 genes.
Reactions are grouped by the subsystem they have in other AGORA2 strains.

reaction | equation | compartment | EC | gene rule | PMID
Erythrose 4-phosphate dehydrogenase | D-Erythrose 4-phosphate + H2O + NAD+ <-> 4-Phospho-D-erythronate + 2 H+ + NADH | cytoplasm | 1.2.1.72 | 1159033.3.324.peg or 1159033.3.641.peg | -
Erythronate 4-phosphate (4per) dehydrogenase | 4-Phospho-D-erythronate + NAD+ <-> H+ + NADH + 2-Oxo-3-hydroxy-4-phosphobutanoate | cytoplasm | 1.1.1.290 | 1159033.3.531_4.peg or 1159033.3.947_4.peg | -
O-Phospho-4-hydroxy-L-threonine:2-oxoglutarate aminotransferase | L-glutamate + 2-Oxo-3-hydroxy-4-phosphobutanoate <-> 2-Oxoglutarate + O-Phospho-4-hydroxy-L-threonine | cytoplasm | 2.6.1.52 | 1159033.3.1077.peg | -
4-Hydroxy-L-threonine synthase | H2O + O-Phospho-4-hydroxy-L-threonine -> 4-Hydroxy-L-threonine + phosphate | cytoplasm | 4.2.3.1 | WP_001941605.1 or HMPREF1405_RS04025 | -
NAD-dependent threonine 4-phosphate dehydrogenase | NAD+ + O-Phospho-4-hydroxy-L-threonine <-> 2-Amino-3-oxo-4-phosphonooxybutyrate + H+ + NADH | cytoplasm | 1.1.1.262 | 1159033.3.683_6.peg | -
4-hydroxythreonine-4-phosphate dehydrogenase | 2-Amino-3-oxo-4-phosphonooxybutyrate + H+ -> 3-Amino-2-oxopropyl phosphate + CO2 | cytoplasm | 1.1.1.262 | WP_001941387.1 or HMPREF1405_RS02755 | -
pyridoxine 5-phosphate synthase | 3-Amino-2-oxopropyl phosphate + 1-deoxy-D-xylulose 5-phosphate -> 2 H2O + H+ + Pyridoxine 5-phosphate + phosphate | cytoplasm | 2.6.99.2 | 1159033.3.684.peg | -
4-(phosphonooxy)threonine:NAD oxidoreductase | NAD+ + O-Phospho-4-hydroxy-L-threonine <-> 3-Amino-2-oxopropyl phosphate + CO2 + NADH | cytoplasm | - | HMPREF1405_RS02755 or WP_001941387.1 | -
Pyridoxine biosynthesis glutamine amidotransferase | Glyceraldehyde 3-phosphate + L-glutamine + D-ribulose 5-phosphate(2-) -> L-glutamate + 3 H2O + H+ + phosphate + Pyridoxal 5-phosphate | cytoplasm | 2.4.2.- | - | -
Pyridoxamine Kinase | ATP + Pyridoxamine -> ADP + H+ + Pyridoxamine 5-phosphate | cytoplasm | 2.7.1.35 | HMPREF1405_RS06265 or WP_025448580.1 | -
Pyridoxal Kinase | ATP + Pyridoxal -> ADP + H+ + Pyridoxal 5-phosphate | cytoplasm | 2.7.1.35 | HMPREF1405_RS06265 or WP_025448580.1 | -
Pyridoxine Kinase | ATP + Pyridoxine -> ADP + H+ + Pyridoxine 5-phosphate | cytoplasm | 2.7.1.35 | WP_025448580.1 or HMPREF1405_RS06265 | -

Genes: WP_001941605.1, HMPREF1405_RS04025, WP_001941387.1, HMPREF1405_RS02755, 1159033.3.324.peg, 1159033.3.641.peg, 1159033.3.1077.peg, 1159033.3.684.peg, 1159033.3.531_4.peg, 1159033.3.947_4.peg, 1159033.3.683_6.peg, HMPREF1405_RS06265, WP_025448580.1

Subsystem: Vitamin B6 metabolism